De Novo Triacylglycerol Biosynthesis TG(i-20:0/16:0/14:0) (PW149217)

Organism: Mus musculus
Category: Metabolic
Propagated by homology from PW040889

Description
A triglyceride (TG, triacylglycerol, TAG, or triacylglyceride) is an ester derived from glycerol and three fatty acids. Triglycerides are the main constituents of body fat in humans and other animals, as well as vegetable fat. They are also present in the blood to enable the bidirectional transference of adipose fat and blood glucose from the liver, and are a major component of human skin oils. (Wikipedia) De novo biosynthesis of triglycerides is also known as the phosphatidic acid pathway, and it is mainly associated with the liver and adipose tissue. All membrane-localized enzymes are coloured dark green in the image. First, dihydroxyacetone phosphate (or glycerone phosphate) from glycolysis is used by the cytosolic enzyme glycerol-3-phosphate dehydrogenase [NAD(+)] to synthesize sn-glycerol 3-phosphate. Second, the mitochondrial outer membrane enzyme glycerol-3-phosphate acyltransferase esterifies an acyl-group to the sn-1 position of sn-glycerol 3-phosphate to form 1-acyl-sn-glycerol 3-phosphate (lysophosphatidic acid or LPA). The next three steps are localized to the endoplasmic reticulum membrane. The enzyme 1-acyl-sn-glycerol-3-phosphate acyltransferase converts LPA into phosphatidic acid (1,2-diacyl-sn-glycerol 3-phosphate) by esterifying an acyl-group to the sn-2 position of the glycerol backbone. Next, magnesium-dependent phosphatidate phosphatase catalyzes the conversion of phosphatidic acid into diacylglycerol. Last, the enzyme diacylglycerol O-acyltransferase synthesizes triacylglycerol from diacylglycerol and a fatty acyl-CoA.

Reactions among these elements
1. PA(i-20:0/16:0) + Water => DG(i-20:0/16:0/0:0) + Phosphate; catalyst: Phosphatidate phosphatase (Lpin1)
2. DG(i-20:0/16:0/0:0) + Tetradecanoyl-CoA  => TG(i-20:0/16:0/14:0) + Coenzyme A; catalyst: Diacylglycerol O-acyltransferase
3. Dihydroxyacetone phosphate + NADH => Glycerol 3-phosphate + NAD; catalyst: Glycerol-3-phosphate dehydrogenase [NAD(+)], cytoplasmic (Gpd1)
4. Isoeicosanoyl-CoA + Glycerol 3-phosphate => Coenzyme A + LysoPA(i-20:0/0:0); catalyst: Glycerol-3-phosphate acyltransferase (Gpam)

Proteins
Glycerol-3-phosphate dehydrogenase [NAD(+)], cytoplasmic (Gpd1, P13707)

Metabolites
Coenzyme A; DG(i-20:0/16:0/0:0); Dihydroxyacetone phosphate; Glycerol 3-phosphate; Hydrogen Ion; Isoeicosanoyl-CoA; LysoPA(i-20:0/0:0); NAD; NADH; PA(i-20:0/16:0); Phosphate; Tetradecanoyl-CoA ; TG(i-20:0/16:0/14:0); Water